Inorganic Ion Transport and Metabolism in Rhodoferax saidenbachensis
Subsystem of KBase model GCF_001955715.1, a genome-scale metabolic model of Rhodoferax saidenbachensis. It holds 12 reactions and 19 genes.
The model file names no subsystems; reactions are grouped by the subsystem or pathway that their identifiers have in BiGG, VMH, KEGG or MetaCyc, so a group may be only a fragment of its pathway.

reaction | equation | compartment | EC | gene rule | PMID
Cadmium-translocating P-type ATPase | H2O [cytosol] + ATP [cytosol] + Cd2+ [cytosol] => ADP [cytosol] + Phosphate [cytosol] + H+ [cytosol] + Cd2+ [extracellular space] | several | 3.6.3.3, 3.6.3.46, 3.A.3.-.- | RS694_RS10440 and RS694_RS00200 and RS694_RS12060 | -
FMNH2-dependent monooxygenase (sulfoacetate) | O2 + FMNH2 + Sulfoacetate => H2O + Glyoxalate + FMN + H+ + Sulfite | cytosol | - | RS694_RS00640 | -
phosphate-transporting ATPase | H2O [cytosol] + ATP [cytosol] + Phosphate [extracellular space] <=> ADP [cytosol] + 2 Phosphate [cytosol] + H+ [cytosol] | several | 3.6.3.27, 3.A.1.7.-, 7.3.2.1 | RS694_RS07345 and RS694_RS07355 and RS694_RS07350 and RS694_RS07360 | -
zinc transport via ABC system | H2O [cytosol] + ATP [cytosol] + Zn2+ [extracellular space] => ADP [cytosol] + Phosphate [cytosol] + Zn2+ [cytosol] + H+ [cytosol] | several | 3.A.1.15.-, 7.2.2.s | RS694_RS05545 and RS694_RS05550 and RS694_RS05540 | -
K(+)-importing ATPase | H2O [cytosol] + ATP [cytosol] + K+ [extracellular space] => ADP [cytosol] + Phosphate [cytosol] + H+ [cytosol] + K+ [cytosol] | several | 3.6.3.10, 3.6.3.12, 7.2.2.d | RS694_RS18120 or RS694_RS18115 or RS694_RS18125 | -
FMN-dependent monooxygenase (taurine) | O2 + Taurine + FMNH2 => H2O + FMN + H+ + Sulfite + Aminoacetaldehyde | cytosol | 1.14.14.5 | RS694_RS00640 | -
sulfate-transporting ATPase | H2O [cytosol] + ATP [cytosol] + Sulfate [extracellular space] => ADP [cytosol] + Phosphate [cytosol] + Sulfate [cytosol] + H+ [cytosol] | several | 3.6.3.25 | RS694_RS00470 and RS694_RS00465 and RS694_RS00475 and RS694_RS00460 and RS694_RS00660 | -
ATP phosphohydrolase (ferric-ion-transporting) | H2O [cytosol] + ATP [cytosol] + fe3 [extracellular space] => ADP [cytosol] + Phosphate [cytosol] + H+ [cytosol] + fe3 [cytosol] | several | 3.6.3.30, 7.2.2.e | - | -
Mercury (Hg+2) ABC transporter | H2O [cytosol] + ATP [cytosol] + Hg2+ [cytosol] => ADP [cytosol] + Phosphate [cytosol] + H+ [cytosol] + Hg2+ [extracellular space] | several | - | RS694_RS00200 and RS694_RS10440 and RS694_RS12060 | -
FMNH2-dependent monooxygenase (ethanesulfonate) | O2 + FMNH2 + ethanesulfonate => H2O + FMN + H+ + Acetaldehyde + Sulfite | cytosol | - | RS694_RS00640 | -
thiosulfate transport via ABC system | H2O [cytosol] + ATP [cytosol] + H2S2O3 [extracellular space] => ADP [cytosol] + Phosphate [cytosol] + H+ [cytosol] + H2S2O3 [cytosol] | several | 3.6.3.25, 7.3.2.d | (RS694_RS00475 and RS694_RS00660) or RS694_RS00460 | -
FMNH2-dependent monooxygenase | O2 + FMNH2 + Isethionate => H2O + FMN + H+ + Sulfite + Glycolaldehyde | cytosol | 1.14.14.5 | RS694_RS00640 | -

Genes: RS694_RS10440, RS694_RS00200, RS694_RS12060, RS694_RS00640, RS694_RS07345, RS694_RS07355, RS694_RS07350, RS694_RS07360, RS694_RS05545, RS694_RS05550, RS694_RS05540, RS694_RS18120, RS694_RS18115, RS694_RS18125, RS694_RS00470, RS694_RS00465, RS694_RS00475, RS694_RS00460, RS694_RS00660